One subsystem of Photobacterium profundum SS9 SEED model (ModelSEED/ProjectNotebooks), a genome-scale metabolic model of Photobacterium profundum SS9: 9 reactions and 16 genes.

1. L-Isoleucine:2-oxoglutarate aminotransferase, EC 2.6.1.42
   2-Oxoglutarate + L-Isoleucine ⇌ L-Glutamate + 3MOP  (cytosol)
   Genes: peg.5771

2. rxn07434, EC 1.2.4.4
   TPP + H+ + 3MOP → CO2 + 2-Methyl-1-hydroxybutyl-TPP  (cytosol)
   Genes: peg.1176 and peg.1177

3. rxn07435, EC 1.2.4.4
   Lipoamide + 2-Methyl-1-hydroxybutyl-TPP ⇌ TPP + S-(2-Methylbutanoyl)-dihydrolipoamide-E  (cytosol)
   Genes: peg.1176 and peg.1177

4. (S)-2-methylbutanoyl-CoA:enzyme N6-(dihydrolipoyl)lysine, EC 2.3.1.168
   Dihydrolipoamide + 2-Methylbutyryl-CoA ⇌ CoA + S-(2-Methylbutanoyl)-dihydrolipoamide-E  (cytosol)
   Genes: peg.1178

5. (2S,3S)-3-hydroxy-2-methylbutanoyl-CoA:NAD+ oxidoreductase, EC 1.1.1.35
   NAD + 2-methyl-3-hydroxy-butyryl-CoA ⇌ NADH + H+ + 2-Methylacetoacetyl-CoA  (cytosol)
   Genes: (peg.1192 and peg.1193 and peg.2294) or (peg.1192 and peg.1193 and peg.3194)

6. Propanoyl-CoA:acetyl-CoA C-acyltransferase, EC 2.3.1.16
   Acetyl-CoA + Propionyl-CoA ⇌ CoA + 2-Methylacetoacetyl-CoA  (cytosol)
   Genes: (peg.1196) or (peg.1957) or (peg.2293) or (peg.3193)

7. (2S,3S)-3-Hydroxy-2-methylbutanoyl-CoA hydro-liase, EC 4.2.1.17
   2-methyl-3-hydroxy-butyryl-CoA ⇌ H2O + Tiglyl-CoA  (cytosol)
   Genes: (peg.1192 and peg.1193) or (peg.2294) or (peg.3194) or (peg.4601)

8. (S)-2-methylbutanoyl-CoA:acceptor 2,3-oxidoreductase, EC 1.3.99.3
   FAD + 2-Methylbutyryl-CoA ⇌ FADH2 + Tiglyl-CoA  (cytosol)
   Genes: peg.1194

9. (S)-2-methylbutanoyl-CoA:oxygen 2,3-oxidoreductase, EC 1.3.99.2
   O2 + 2 2-Methylbutyryl-CoA → 2 H2O + 2 Tiglyl-CoA  (cytosol)
   Genes: (peg.4696) or (peg.5157)

Subsystem: Isoleucine degradation